One subsystem of Escherichia_albertii_Metacyc (JunGeng/Microbiota-D3), a genome-scale metabolic model of Escherichia albertii: 6 reactions and 15 genes.

1. fumarase;fumarate hydratase;fumarase C;fumarase A;fumarase B, EC 4.2.1.2
   (S)-malate <-> fumarate + H2O  (system)
   Genes: fumB [WP_000066716.1] or fumE [WP_000224131.1] or WP_001283915.1 or WP_044710211.1 or WP_059238130.1

2. 2-ketoglutarate dehydrogenase;dihydrolipoamide dehydrogenase;2-oxoglutarate dehydrogenase
   2-oxoglutarate + CoA + NAD+ -> CO2 + NADH + succinyl-CoA  (system)
   Genes: sucA [WP_001181485.1] or lpdA [WP_024164639.1] or WP_059238318.1 or WP_059239729.1 or WP_113623006.1

3. malate:quinone oxidoreductase, EC 1.1.5.4
   ETR-Quinones + (S)-malate -> ETR-Quinols + oxaloacetate  (system)
   Genes: WP_025238692.1

4. citrate synthase, EC 2.3.3.16, 2.3.3.1
   acetyl-CoA + oxaloacetate + H2O -> citrate + CoA + H+  (system)
   Genes: prpC [WP_001285918.1] or WP_059225620.1

5. citrate hydro-lyase;citrate dehydratase;citrate hydro-lyase (cis-aconitate-forming);aconitase;aconitate hydratase;Cytoplasmic aconitate hydratase
   citrate <-> cis-aconitate + H2O  (system)
   Genes: WP_044709122.1 or WP_059228681.1

6. D-threo-isocitrate hydro-lyase (cis-aconitate-forming);aconitate hydratase;aconitase
   cis-aconitate + H2O <-> D-threo-isocitrate  (system)
   Genes: WP_044709122.1 or WP_059228681.1

Genes: fumB, fumE, WP_001283915.1, WP_044710211.1, WP_059238130.1, prpC, WP_059225620.1, WP_044709122.1, WP_059228681.1, sucA, lpdA, WP_059238318.1, WP_059239729.1, WP_113623006.1, WP_025238692.1

Subsystem: TCA cycle VII (acetate-producers)